One subsystem of Path2Models BMID000000140768, a genome-scale metabolic model of Streptomyces griseus subsp. griseus (strain JCM 4626 / NBRC 13350): 10 reactions and 14 genes.
The model assigns no subsystems; reactions are grouped by the KEGG pathway of their KEGG reaction, so a group may be only a fragment of its pathway. Arrows are two-way because the pipeline did not curate directions.

reaction | equation | compartment | EC | gene rule | PMID
5,10-Methylenetetrahydrofolate:glycine hydroxymethyltransferase | (6R)-5,10-methylenetetrahydrofolate + H2O + glycine <=> L-serine + (6S)-5,6,7,8-tetrahydrofolate | intracellular | 2.1.2.1 | SGR_2047 or SGR_2172 or SGR_2593 or SGR_2045 | -
(5-Glutamyl)-peptide:amino-acid 5-glutamyltransferase | H2O + gamma-Glutamyl-beta-cyanoalanine <=> H(+) + 3-cyano-L-alaninate + L-glutamate | intracellular | 2.3.2.2 | SGR_1239 | -
gamma-Glutamyl-beta-aminopropiononitrile amidohydrolase | H2O + gamma-glutamyl-beta-aminopropiononitrile <=> β-aminopropionitrile + L-glutamate | intracellular | 2.3.2.2 | SGR_1239 | -
RXN-5341.c | H2O + linamarin <=> beta-D-glucose + 2-hydroxy-2-methylpropanenitrile | intracellular | 3.2.1.21 | SGR_1431 or SGR_1972 or SGR_2426 or SGR_3126 or SGR_3215 or SGR_371 or SGR_4738 or SGR_752 | -
RXN-9674.c | beta-D-glucose + (2R)-2-hydroxy-2-methylbutanenitrile <=> lotaustralin + H2O | intracellular | 3.2.1.21 | SGR_1431 or SGR_1972 or SGR_2426 or SGR_3126 or SGR_3215 or SGR_371 or SGR_4738 or SGR_752 | -
RXN-9588.c | H2O + dhurrin <=> beta-D-glucose + (S)-4-hydroxymandelonitrile | intracellular | 3.2.1.-, 3.2.1.21 | SGR_1431 or SGR_1972 or SGR_2426 or SGR_3126 or SGR_3215 or SGR_371 or SGR_4738 or SGR_752 | -
amygdalin beta-glucosidase | H2O + (R)-amygdalin <=> (R)-prunasin + D-glucopyranose | intracellular | 3.2.1.117, 3.2.1.21 | SGR_1431 or SGR_1972 or SGR_2426 or SGR_3126 or SGR_3215 or SGR_371 or SGR_4738 or SGR_752 | -
(R)-Prunasin beta-D-glucohydrolase | H2O + (R)-prunasin <=> mandelonitrile + D-glucopyranose | intracellular | 3.2.1.118, 3.2.1.21 | SGR_1431 or SGR_1972 or SGR_2426 or SGR_3126 or SGR_3215 or SGR_371 or SGR_4738 or SGR_752 | -
L-aspartate:ammonia ligase (AMP-forming) | H(+) + diphosphate(3-) + AMP + L-asparagine zwitterion <=> NH4(+) + ATP + L-aspartate(1-) | intracellular | 6.3.1.1, 6.3.5.4 | SGR_6784 | -
L-Asparagine amidohydrolase | NH4(+) + L-aspartate(1-) <=> L-asparagine zwitterion + H2O | intracellular | 3.5.1.1, 3.5.1.38, 3.5.5.4 | SGR_6784 | -

Genes: SGR_2047, SGR_2172, SGR_2593, SGR_2045, SGR_1239, SGR_1431, SGR_1972, SGR_2426, SGR_3126, SGR_3215, SGR_371, SGR_4738, SGR_752, SGR_6784

Subsystem: Cyanoamino acid metabolism